One subsystem of 889201.20 (emmamglass/ProbioticsAndWomensHealth), a genome-scale metabolic model of Streptococcus cristatus ATCC 51100: 5 reactions and 1 gene.
The model file names no subsystems; reactions are grouped by the subsystem or pathway that their identifiers have in BiGG, VMH, KEGG or MetaCyc, so a group may be only a fragment of its pathway.
Identifiers like rot:FIV09_19525 are KEGG genes, often of other species, which seem to stand in for this genome's matching genes.

- 4-Fluorobenzoate + NADH + O2 + H+ <-> 4-Fluorocyclohexadiene-cis,cis-1,2-diol-1-carboxylate + NAD in the cytosol. 4-fluorobenzoate,NADH:oxygen oxidoreductase (1,2-hydroxylating) (EC 1.14.12.10), encoded by rot:FIV09_19525.
- 2-Fluorobenzoate + NADH + O2 + H+ <-> 2-Fluorocyclohexadiene-cis,cis-1,2-diol-1-carboxylate + NAD in the cytosol. 2-fluorobenzoate,NADH:oxygen oxidoreductase (1,2-hydroxylating) (EC 1.14.12.10), encoded by rot:FIV09_19525.
- 3-Fluorobenzoate + NADH + O2 + H+ <-> 3-Fluorocyclohexadiene-cis,cis-1,2-diol-1-carboxylate + NAD in the cytosol. 3-fluorobenzoate,NADH:oxygen oxidoreductase (1,2-hydroxylating) (EC 1.14.12.10), encoded by rot:FIV09_19525.
- NADH + O2 + H+ + 2-Fluorobenzoate <-> 6-Fluorocyclohexadiene-cis,cis-1,2-diol-1-carboxylate + NAD in the cytosol. 2-fluorobenzoate,NADH:oxygen oxidoreductase (1,2-hydroxylating) (EC 1.14.12.10), encoded by rot:FIV09_19525.
- NADH + O2 + H+ + 3-Fluorobenzoate <-> 5-Fluorocyclohexadiene-cis,cis-1,2-diol-1-carboxylate + NAD in the cytosol. 3-fluorobenzoate,NADH:oxygen oxidoreductase (1,2-hydroxylating) (EC 1.14.12.10), encoded by rot:FIV09_19525.

Subsystem: Fluorobenzoate degradation